# Cyanoamino acid metabolism - Campylobacter jejuni subsp. jejuni 81-176
KEGG pathway cjj00460
Organism: Campylobacter jejuni subsp. jejuni 81-176 (Prokaryotes > Bacteria > Campylobacterota > Campylobacter)
The steps and any description are KEGG's general ones. This genome's genes are matched to them by orthology.
Class: Metabolism > Metabolism of other amino acids

Reactions:
  alpha-Aminopropiononitrile => Alanine. alpha-Aminopropiononitrile + 2 H2O <=> Alanine + Ammonia (R03542, EC 3.5.5.1). Catalysed by nitrilase: CJJ81176_1076.
  gamma-Amino-gamma-cyanobutanoate => Glutamate. gamma-Amino-gamma-cyanobutanoate + 2 H2O <=> Glutamate + Ammonia (R01887, EC 3.5.5.1). Catalysed by nitrilase: CJJ81176_1076.
  L-Asparagine => L-Aspartate. L-Asparagine + H2O <=> L-Aspartate + Ammonia (R00485, EC 3.5.1.1). Catalysed by L-asparaginase: ansA (CJJ81176_0056).
  3-Cyano-L-alanine => gamma-Glutamyl-beta-cyanoalanine. 3-Cyano-L-alanine + L-Glutamate <=> gamma-Glutamyl-beta-cyanoalanine + H2O (R03970, EC 2.3.2.2). Catalysed by gamma-glutamyltranspeptidase / glutathione hydrolase: ggt (CJJ81176_0067).
  3-Aminopropiononitrile => gamma-Glutamyl-beta-aminopropiononitrile. 3-Aminopropiononitrile + L-Glutamate <=> gamma-Glutamyl-beta-aminopropiononitrile + H2O (R03971, EC 2.3.2.2). Catalysed by gamma-glutamyltranspeptidase / glutathione hydrolase: ggt.
  Glycine <=> L-Serine. 5,10-Methylenetetrahydrofolate + Glycine + H2O <=> Tetrahydrofolate + L-Serine (R00945, EC 2.1.2.1). Catalysed by glycine hydroxymethyltransferase: glyA (CJJ81176_0425).
